Exchange/demand reaction in Staphylococcus aureus M0934
Subsystem of AGORA2 Staphylococcus aureus M0934, a genome-scale metabolic model of Staphylococcus aureus M0934, version 2.01. It holds 183 reactions and 113 genes.

reaction | equation | compartment | EC | gene rule | PMID
Demand for ATP, Cytosolic | ATP + Water => ADP + proton + hydrogenphosphate | cytosol | - | - | -
DNA replication | => DNA replication | cytosol | - | U3O_RS11570 and unknown gene and U3O_RS15130 and U3O_RS15490 and U3O_RS16970 and U3O_RS04230 and U3O_RS09395 and U3O_RS04320 and U3O_RS16010 and U3O_RS05490 and U3O_RS15025 and U3O_RS09415 and U3O_RS16575 and U3O_RS09400 and U3O_RS16965 and U3O_RS09420 and U3O_RS17415 and U3O_RS17295 and U3O_RS11535 and unknown gene and U3O_RS16015 and (U3O_RS06370 or U3O_RS15215 or U3O_RS11115 or U3O_RS15220) and U3O_RS05485 | -
Protein biosynthesis | => Protein biosynthesis | cytosol | - | U3O_RS11960 and U3O_RS04205 and U3O_RS04225 and U3O_RS05465 and U3O_RS11870 and U3O_RS07040 and U3O_RS15440 and U3O_RS09435 and unknown gene and U3O_RS14650 and U3O_RS11110 and U3O_RS04135 and U3O_RS09465 and U3O_RS17715 and U3O_RS07080 and U3O_RS16485 and U3O_RS07070 and (U3O_RS17240 or U3O_RS18285 or U3O_RS15920) and U3O_RS15425 and U3O_RS07125 and U3O_RS07090 and U3O_RS13700 and U3O_RS06965 and U3O_RS11695 and U3O_RS14655 and U3O_RS14930 and U3O_RS15520 and U3O_RS05470 and U3O_RS04400 and U3O_RS14335 and U3O_RS04210 and U3O_RS04595 and U3O_RS15605 and U3O_RS09390 and unknown gene and U3O_RS17635 and U3O_RS11920 and U3O_RS07050 and U3O_RS05460 and U3O_RS17360 and U3O_RS11600 and U3O_RS07110 and U3O_RS07005 and U3O_RS11930 and (U3O_RS11735 or U3O_RS0103605) and U3O_RS04450 and U3O_RS07000 and U3O_RS17705 and unknown gene and U3O_RS06990 and (U3O_RS07060 or U3O_RS15925) and U3O_RS11120 and U3O_RS07120 and U3O_RS07095 and U3O_RS07100 and U3O_RS12260 and U3O_RS15080 and U3O_RS07115 and U3O_RS17630 and U3O_RS11955 and U3O_RS07035 and U3O_RS07085 and U3O_RS07055 and U3O_RS17575 and U3O_RS06485 and U3O_RS15040 and U3O_RS07105 and U3O_RS07075 and U3O_RS11880 and U3O_RS07130 and U3O_RS06960 and U3O_RS07010 and U3O_RS11925 and U3O_RS17410 and U3O_RS07030 and U3O_RS07045 and U3O_RS07065 | -
RNA transcription | => RNA transcription | cytosol | - | U3O_RS16500 and U3O_RS09385 and unknown gene and U3O_RS06995 and U3O_RS09495 and U3O_RS15435 and unknown gene and U3O_RS17290 and U3O_RS15125 and U3O_RS11940 and U3O_RS15570 and U3O_RS11945 and U3O_RS09490 | -
Boundary reactions, cytosol, leaves the system: 4-Hydroxy-benzyl alcohol; 5-deoxyribose; 5-Methylthio-D-ribose; S-Adenosyl-4-methylthio-2-oxobutanoate; Hydroquinone; Sodium; Biotin; 5-Deoxyadenosine; teichuronic acid (GlcA + GalNac, 45 repeating unit).
Boundary reactions, cytosol, both ways: 4,5-dihydroxy-2,3-pentanedione; Produced biomass; Peptidoglycan polymer (n-1 subunits); Sulfur.
Boundary reactions, extracellular space, both ways: 2-Oxobutanoate; 5-Aminosalicylic Acid (Mesalamine); 7-Aminoclonazepam; Acetate; N-Acetyl-5-Aminosalicylic Acid; Acetaldehyde; N-acetyl-D-glucosamine; N-Acetylisoniazid; N-acetylneuraminate; (R)-Acetoin; Adenine; Adenosine; Adenosylcobalamin; 2-Oxoglutarate; D-alanine; L-alanine; L-alanyl-L-aspartate; L-alanyl-L-glutamine; L-alanyl-L-glutamate; L-alanylglycine; L-alanyl-L-histidine; L-alanyl-L-leucine; L-alanyl-L-threonine; 7-Amino Nitrozepam; L-arabinose; Arbutin; L-arginine; Arsenobetaine; arsenite; arsenate; L-aspartate; Biotin; benzoate; Benzamide; calcium(2+); Cob(I)alamin; Cadmium; L-cysteinylglycine; Chloramphenicol; Choline; Choline sulfate; Citrate; Chloride; Carbon dioxide; Co2+; L-Carnitine; crotonobetaine; Cu2+; L-cysteine; Cytidine; Clonazepam; 2-deoxyadenosine; Deoxycytidine; Gemcitabine; 2,2-Difluorodeoxyuridine; Deoxyguanosine; Diacetyl; Deoxyinosine; 2-deoxy-D-ribose; Deoxyuridine; Ethanol; formaldehyde; Fe2+; Fe3+; Ferrichrome; Folate; Formate; D-Fructose; L-Fucose 1-phosphate; D-Glucose 6-phosphate; D-Galactose; galactitol; D-Glucosamine; gamma-butyrobetaine; D-glucose; D-gluconate; L-glutamine; L-glutamate; Glycine; Glycyl-L-asparagine; Glycyl-L-aspartate; glycine betaine; Glycerol; Glycerol 3-phosphate; Gly-Cys; Glycyl-L-glutamine; Glycyl-L-glutamate; Glycylleucine; Glycyl-L-methionine; Glycylphenylalanine; Glycylproline; Glycyl-L-tyrosine; proton; Water; Hydrogen sulfide; Hg2+; L-histidine; L-isoleucine; Inosine; Isoniazid; potassium; D-lactate; L-lactate; Lactose; L-leucine; L-lysine; L-malate; Maltose; Maltohexaose; maltotriose; D-Mannose; D-Mannose 6-phosphate; methanol; D-Methionine; L-methionine; L-methionyl-L-alanine; L-methionine-R-sulfoxide; L-Methionine Sulfoxide; magnesium; Mn2+; D-Mannitol; Menaquinone 7; Menaquinone 8; Sodium; Nicotinate; Nicotinamide; Nitrosochloramphenicol; Ammonium; nickel; Nitrite; Nitrate; Nitrazepam, Benzalin, Neozepam; O2; Ornithine; Lead; Protoheme; hydrogenphosphate; Pimelate; (R)-Pantothenate; Diphosphate; L-proline; Putrescine; R406; R788 (Fostamatinib); D-ribose; Riboflavin; Salicin; D-glucitol; D-serine; L-serine.
Boundary reactions, extracellular space, both ways: Siroheme; sulfate; Spermidine; Succinate; Sucrose; Thiamin; Thymidine; trimethylamine; Trimethylamine N-oxide; Trehalose; uracil; Urea; Uridine; L-valine; Xanthine; Zinc.